One subsystem of 1196163.3 (emmamglass/PATHGENN), a genome-scale metabolic model of Listeria monocytogenes serotype 1/2b str. 10-0810: 4 reactions and 6 genes.
The model file names no subsystems; reactions are grouped by the subsystem or pathway that their identifiers have in BiGG, VMH, KEGG or MetaCyc, so a group may be only a fragment of its pathway.
The model names genes by KEGG entries, such as lmf:LMOf2365_1656. These are probably homologs, not this organism's own genes.

1. butanal dehydrogenase, EC 1.2.1.10, 1.2.1.57, 1.2.1.87
   Butanal + NAD + CoA <-> Butyryl-CoA + NADH + H+  (cytosol)
   Genes: lmf:LMOf2365_1656 or lmn:LM5578_1252

2. Butanoyl-Coa:Phosphate Butanoyltransferase, EC 2.3.1.19
   Phosphate + Butyryl-CoA <-> Butanoylphosphate + CoA  (cytosol)
   Genes: cni:Calni_0776 or lmoz:LM1816_17765

3. Atp:Butanoate 1-Phosphotransferase, EC 2.7.2.7
   Butyrate + ATP <-> Butanoylphosphate + ADP  (cytosol)
   Genes: lmf:LMOf2365_1387

4. (S)-2-Hydroxy-2-Methyl-3-Oxobutanoate Carboxy-Lyase, EC 4.1.1.5
   H+ + (2S)-2-hydroxy-2-methyl-3-oxobutanoate -> (-)-acetoin + CO2  (cytosol)
   Genes: lmf:LMOf2365_2015

Subsystem: Butanoate metabolism